AGORA2 Ralstonia pickettii 12D: Glycine, serine, alanine, and threonine metabolism
Organism: Ralstonia pickettii 12D
23 reactions and 25 genes.

1. aspartate kinase, irreversible (ASPKi)
   L-aspartate + ATP => 4-Phospho-L-aspartate + ADP  (cytosol)
   Genes: RPIC12D_RS05550

2. aspartate-semialdehyde dehydrogenase (ASAD), EC 1.2.1.11
   L-Aspartate 4-semialdehyde + NADP+ + phosphate <=> 4-Phospho-L-aspartate + H+ + NADPH  (cytosol)
   Genes: RPIC12D_RS09150

3. choline dehydrogenase (CHOLD), EC 1.1.1.-, 1.1.1.1
   Choline + NAD+ => betaine aldehyde + H+ + NADH  (cytosol)
   Genes: RPIC12D_RS23430 or RPIC12D_RS16605

4. betaine-aldehyde dehydrogenase (BETALDHx), EC 1.2.1.8
   betaine aldehyde + H2O + NAD+ => glycine betaine + 2 H+ + NADH  (cytosol)
   Genes: RPIC12D_RS07040

5. betaine-aldehyde dehydrogenase (BETALDHy), EC 1.2.1.8
   betaine aldehyde + H2O + NADP+ => glycine betaine + 2 H+ + NADPH  (cytosol)
   Genes: RPIC12D_RS07040

6. glycerate dehydrogenase (GLYD), EC 1.1.1.29
   H+ + 3-hydroxypyruvate + NADH <=> D-glycerate + NAD+  (cytosol)
   Genes: RPIC12D_RS04820

7. Glycerate dehydrogenase (NADP) (GLYDy), EC 1.1.1.79, 1.1.1.81
   H+ + 3-hydroxypyruvate + NADPH <=> D-glycerate + NADP+  (cytosol)
   Genes: RPIC12D_RS04820

8. homoserine dehydrogenase (NADH) (HSDx), EC 1.1.1.3
   L-homoserine + NAD+ <=> L-Aspartate 4-semialdehyde + H+ + NADH  (cytosol)
   Genes: RPIC12D_RS06345

9. homoserine dehydrogenase (NADPH) (HSDy), EC 1.1.1.3
   L-homoserine + NADP+ <=> L-Aspartate 4-semialdehyde + H+ + NADPH  (cytosol)
   Genes: RPIC12D_RS06345

10. homoserine kinase (HSK), EC 2.7.1.39
   ATP + L-homoserine => ADP + H+ + O-phosphonato-L-homoserine(2-)  (cytosol)
   Genes: RPIC12D_RS10300

11. Threonine Synthase (THRS), EC 4.2.3.1
   H2O + O-phosphonato-L-homoserine(2-) => phosphate + L-threonine  (cytosol)
   Genes: RPIC12D_RS06350

12. Threonine Aldolase (THRAr), EC 4.1.2.5
   L-threonine <=> Acetaldehyde + Glycine  (cytosol)
   Genes: RPIC12D_RS04110

13. glycine-cleavage complex (GCCa), EC 1.4.4.2
   Glycine + H+ + Lipoylprotein => S-Aminomethyldihydrolipoylprotein + CO2  (cytosol)
   Genes: RPIC12D_RS15850

14. glycine cleavage complex (GCCb), EC 2.1.2.10
   S-Aminomethyldihydrolipoylprotein + 5,6,7,8-Tetrahydrofolate => Dihydrolipolprotein + 5,10-Methylenetetrahydrofolate + Ammonium  (cytosol)
   Genes: RPIC12D_RS15845 and RPIC12D_RS15840

15. glycine-cleavage complex (GCCc), EC 1.8.1.4
   Dihydrolipolprotein + NAD+ => H+ + Lipoylprotein + NADH  (cytosol)
   Genes: (RPIC12D_RS15845 and RPIC12D_RS15850) or (unknown gene and RPIC12D_RS15845 and unknown gene)

16. Glycine Hydroxymethyltransferase, Reversible (GHMT2r), EC 2.1.2.1
   L-serine + 5,6,7,8-Tetrahydrofolate <=> Glycine + H2O + 5,10-Methylenetetrahydrofolate  (cytosol)
   Genes: RPIC12D_RS03605

17. glycine C-acetyltransferase (GLYAT), EC 2.3.1.29
   Acetyl-CoA + Glycine <=> L-2-amino-3-oxobutanoic acid + CoA  (cytosol)
   Genes: RPIC12D_RS18880

18. Glycine N-Methyltransferase (GNMT), EC 2.1.1.156, 2.1.1.162, 2.1.1.20
   S-Adenosyl-L-methionine + Glycine => S-Adenosyl-L-homocysteine + H+ + Sarcosine  (cytosol)

19. L-threonine dehydrogenase (THRD), EC 1.1.1.103
   NAD+ + L-threonine => L-2-amino-3-oxobutanoic acid + H+ + NADH  (cytosol)
   Genes: RPIC12D_RS18875

20. L-Threonine Deaminase (THRD_L), EC 4.3.1.19
   L-threonine => 2-Oxobutanoate + Ammonium  (cytosol)
   Genes: RPIC12D_RS01690

21. 3-Phospho-D-glycerateNAD+ 2-oxidoreductase (PGCDr), EC 1.1.1.95
   3-Phospho-D-glycerate + NAD+ <=> 3-phosphonatooxypyruvate(3-) + H+ + NADH  (cytosol)
   Genes: RPIC12D_RS20450 or RPIC12D_RS00605 or RPIC12D_RS18135 or RPIC12D_RS17140

22. Phosphoserine Transaminase (PSERT), EC 2.6.1.52
   3-phosphonatooxypyruvate(3-) + L-glutamate => 2-Oxoglutarate + O-Phospho-L-serine  (cytosol)
   Genes: RPIC12D_RS04210

23. Phosphoserine Phosphatase (L-Serine) (PSP_L), EC 3.1.3.3
   H2O + O-Phospho-L-serine => phosphate + L-serine  (cytosol)
   Genes: RPIC12D_RS12295 or RPIC12D_RS07925 or RPIC12D_RS22940